KBase model GCF_000250675.2: Nitrogen metabolism
Organism: Nocardia brasiliensis ATCC 700358
5 reactions and 9 genes.
The model file names no subsystems; reactions are grouped by the subsystem or pathway that their identifiers have in BiGG, VMH, KEGG or MetaCyc, so a group may be only a fragment of its pathway.

reaction | equation | compartment | EC | gene rule | PMID
rxn00568_c0: ammonium-hydroxide:NADP+ oxidoreductase | 3 NADH + 5 H+ + Nitrite → 2 H2O + 3 NAD + NH3 | cytosol | 1.6.6.-, 1.7.1.15, 1.7.1.4 | O3I_RS34970 and O3I_RS34975 and O3I_RS38740 | -
rxn00102_c0: carbonate hydro-lyase (carbon-dioxide-forming) | H+ + H2CO3 ⇌ H2O + CO2 | cytosol | 4.2.1.1 | O3I_RS02475 and O3I_RS19780 and O3I_RS29110 and O3I_RS29105 and O3I_RS12955 | -
rxn03990_c0: nitric oxide, NAD(P)H2:oxygen oxidoreductase | NADH + 2 O2 + 2 NO ⇌ NAD + H+ + 2 Nitrate | cytosol | 1.14.12.17 | O3I_RS18605 | -
rxn03991_c0: nitric oxide, NADPH2:oxygen oxidoreductase | NADPH + 2 O2 + 2 NO ⇌ NADP + H+ + 2 Nitrate | cytosol | 1.14.12.17 | O3I_RS18605 | -
rxn00569_c0: Nitrite reductase (NAD(P)H) | 3 NADPH + 5 H+ + Nitrite → 2 H2O + 3 NADP + NH3 | cytosol | 1.7.1.4 | O3I_RS34975 or O3I_RS34970 | -

Genes: O3I_RS34970, O3I_RS34975, O3I_RS38740, O3I_RS02475, O3I_RS19780, O3I_RS29110, O3I_RS29105, O3I_RS12955, O3I_RS18605